One subsystem of fuc101 (y1zh2/the-GEM-of-Kosakonia), a genome-scale metabolic model of an organism or community that the file does not name: 29 reactions and 3 genes.
The model file names no subsystems; reactions are grouped by the subsystem or pathway that their identifiers have in BiGG, VMH, KEGG or MetaCyc, so a group may be only a fragment of its pathway.

1. MNXR19104
   Chsterol c + NAD+ → Cholest-4-en-3-one + H+ + NADH  (cytosol)
   Genes: orf01276

2. MNXR19061
   Cholest-4-en-3-one + NADH + O2 → H2O + H+ + 26-Hydroxycholest-4-en-3-one + NAD+  (cytosol)

3. CYP2
   26-Hydroxycholest-4-en-3-one + NAD+ → H+ + NADH + 26-Oxocholest-4-en-3-one  (cytosol)

4. CYP3
   H+ + NADH + O2 + 26-Oxocholest-4-en-3-one → 26-Carboxycholest-4-en-3-one + H2O + NAD+  (cytosol)

5. MNXR86378
   ATP + 26-Carboxycholest-4-en-3-one + CoA + 3 H+ → ADP + CoA-cholest-4-en-3-one C8 side chain + Phosphate  (cytosol)

6. MNXR87732
   CoA-cholest-4-en-3-one C8 side chain + FAD → CoA-24-ene-cholest-4-en-3-one C8 side chain + FADH2  (cytosol)

7. ECHA191
   CoA-24-ene-cholest-4-en-3-one C8 side chain + H2O ⇌ CoA-24-hydroxy-cholest-4-en-3-one C8 side chain  (cytosol)

8. FADB2
   CoA-24-hydroxy-cholest-4-en-3-one C8 side chain + NAD+ → H+ + NADH + CoA-24-one-cholest-4-en-3-one C8 side chain  (cytosol)

9. MNXR76950
   CoA + CoA-24-one-cholest-4-en-3-one C8 side chain → CoA-cholest-4-en-3-one C5 side chain + Propanoyl-CoA  (cytosol)

10. MNXR87732
   CoA-cholest-4-en-3-one C5 side chain + FAD → CoA-22-ene-cholest-4-en-3-one C5 side chain + FADH2  (cytosol)

11. ECHA192
   CoA-22-ene-cholest-4-en-3-one C5 side chain + H2O ⇌ CoA-22-hydroxy-cholest-4-en-3-one C5 side chain  (cytosol)

12. FADB3
   CoA-22-hydroxy-cholest-4-en-3-one C5 side chain + NAD+ → H+ + NADH + CoA-22-one-cholest-4-en-3-one C5 side chain  (cytosol)

13. MNXR22325
   CoA + CoA-22-one-cholest-4-en-3-one C5 side chain → Acetyl-CoA + CoA-cholest-4-en-3-one C3 side chain  (cytosol)

14. MNXR87738
   CoA-cholest-4-en-3-one C3 side chain + FAD + H+ → CoA-20-ene-cholest-4-en-3-one C5 side chain + FADH2  (cytosol)

15. ECHA193
   CoA-20-ene-cholest-4-en-3-one C5 side chain + H2O ⇌ CoA-20-hydroxy-cholest-4-en-3-one C5 side chain  (cytosol)

16. MNXR76960
   CoA-20-hydroxy-cholest-4-en-3-one C5 side chain → Androst-4-ene-3,17-dione + 4 H+ + Propanoyl-CoA  (cytosol)

17. MNXR85993
   Androst-4-ene-3,17-dione + NAD+ → Androsta-1,4-diene-3,17-dione + H+ + NADH  (cytosol)

18. R09860
   Androsta-1,4-diene-3,17-dione + H+ + NADH + O2 → 9alpha-Hydroxyandrosta-1,4-diene-3,17-dione + H2O + NAD+  (cytosol)
   Genes: orf01425

19. MNXR19078
   9alpha-Hydroxyandrosta-1,4-diene-3,17-dione → Secophenol  (cytosol)

20. MNXR75761
   Secophenol + Reduced FMN + O2 → 3,4-Dihydroxy-9,10-secoandrosta-1,3,5(10)-triene-9,17-dione + FMN C17H19N4O9P + H2O  (cytosol)

21. R04597
   3,4-Dihydroxy-9,10-secoandrosta-1,3,5(10)-triene-9,17-dione + O2 → 9,10-disecoandrosta-1(10),2-dien-4-oate  (cytosol)

22. MNXR76953
   9,10-disecoandrosta-1(10),2-dien-4-oate + H2O → (2Z,4Z)-2-Hydroxyhexa-2,4-dienoic acid + 3-[(3aS,4S,7aS)-7a-Methyl-1,5-dioxo-octahydro-1H-inden-4-yl]propanoic acid  (cytosol)
   Genes: orf00241

23. R09960
   H2O + (2Z,4Z)-2-Hydroxyhexa-2,4-dienoic acid → 4-Hydroxy-2-oxohexanoic acid + H+  (cytosol)

24. HIPA
   H+ + 3-[(3aS,4S,7aS)-7a-Methyl-1,5-dioxo-octahydro-1H-inden-4-yl]propanoic acid + NADH → 3-[(3aS,4S,7aS)-7a-Methyl-1-hydroxy-5-oxo-octahydro-1H-inden-4-yl]propanoic acid + NAD+  (cytosol)

25. IPDAB
   3-[(3aS,4S,7aS)-7a-Methyl-1-hydroxy-5-oxo-octahydro-1H-inden-4-yl]propanoic acid + ATP + CoA + 3 H+ → 5-hydroxy-3-[(3aS,4S,5R,7aS)-7a-methyl-1,5-dioxo-octahydro-1H-inden-4-yl]propanoyl-CoA + AMP + Diphosphate  (cytosol)

26. MNXR87739
   5-hydroxy-3-[(3aS,4S,5R,7aS)-7a-methyl-1,5-dioxo-octahydro-1H-inden-4-yl]propanoyl-CoA + FAD → FADH2 + (2E)-3-[(3aS,4S,5R,7aS)-5-hydroxy-7a-methyl-1-oxo-octahydro-1H-inden-4-yl]prop-2-enoyl-CoA  (cytosol)

27. MNXR84970
   H2O + (2E)-3-[(3aS,4S,5R,7aS)-5-hydroxy-7a-methyl-1-oxo-octahydro-1H-inden-4-yl]prop-2-enoyl-CoA → 3-[(3aS,4S,5R,7aS)-5-hydroxy-7a-methyl-1-oxo-octahydro-1H-inden-4-yl]-3-hydroxypropanoyl-CoA  (cytosol)

28. MNXR22345
   3-[(3aS,4S,5R,7aS)-5-hydroxy-7a-methyl-1-oxo-octahydro-1H-inden-4-yl]-3-hydroxypropanoyl-CoA + NAD+ → H+ + 3-[(3aS,4S,5R,7aS)-5-hydroxy-7a-methyl-1-oxo-octahydro-1H-inden-4-yl]-3-oxopropanoyl-CoA + NADH  (cytosol)

29. HIAA
   H2O + 3-[(3aS,4S,5R,7aS)-5-hydroxy-7a-methyl-1-oxo-octahydro-1H-inden-4-yl]-3-oxopropanoyl-CoA → Acetyl-CoA + 3-[(3aS,4S,5R,7aS)-5-hydroxy-7a-methyl-1-oxo-octahydro-1H-indene-4-carboxylate  (cytosol)

Subsystem: Cholesterol degradation